Pathway: Biotin metabolism - Buchnera aphidicola Ua (Uroleucon ambrosiae)
KEGG pathway buh00780
Organism: Buchnera aphidicola Ua (Uroleucon ambrosiae) (Prokaryotes > Bacteria > Enterobacteria > Buchnera)
Derived from the reference map by orthology, which does not show that the pathway is active here.
Class: Metabolism > Metabolism of cofactors and vitamins

Pimeloyl-ACP biosynthesis, BioC-BioH pathway, malonyl-ACP => pimeloyl-ACP (module M00572, partly present)
(1) Malonyl-[acyl-carrier protein] => Malonyl-[acp] methyl ester. Reaction R09543. No gene is listed for this step.
(2) Malonyl-[acp] methyl ester => 3-Ketoglutaryl-[acp] methyl ester. Malonyl-[acp] methyl ester + Malonyl-[acyl-carrier protein] <=> 3-Ketoglutaryl-[acp] methyl ester + CO2 + Acyl-carrier protein (R10115, EC 2.3.1.41). Catalysed by 3-oxoacyl-[acyl-carrier-protein] synthase I: fabB (BUAMB_087).
(3) 3-Ketoglutaryl-[acp] methyl ester => 3-Hydroxyglutaryl-[acp] methyl ester. 3-Ketoglutaryl-[acp] methyl ester + NADPH + H+ <=> 3-Hydroxyglutaryl-[acp] methyl ester + NADP+ (R10116, EC 1.1.1.100). Catalysed by 3-oxoacyl-[acyl-carrier protein] reductase: fabG (BUAMB_330).
(4) 3-Hydroxyglutaryl-[acp] methyl ester => Enoylglutaryl-[acp] methyl ester. 3-Hydroxyglutaryl-[acp] methyl ester <=> Enoylglutaryl-[acp] methyl ester + H2O (R10117, EC 4.2.1.59). Catalysed by 3-hydroxyacyl-[acyl-carrier-protein] dehydratase: fabZ (BUAMB_220).
(5) Enoylglutaryl-[acp] methyl ester => Glutaryl-[acp] methyl ester. Enoylglutaryl-[acp] methyl ester + NADPH + H+ <=> Glutaryl-[acp] methyl ester + NADP+ (R10118, EC 1.3.1.10). Catalysed by enoyl-[acyl-carrier protein] reductase I: fabI (BUAMB_247).
(6) Glutaryl-[acp] methyl ester => 3-Ketopimeloyl-[acp] methyl ester. Glutaryl-[acp] methyl ester + Malonyl-[acyl-carrier protein] <=> 3-Ketopimeloyl-[acp] methyl ester + CO2 + Acyl-carrier protein (R10119, EC 2.3.1.41). Catalysed by 3-oxoacyl-[acyl-carrier-protein] synthase I: fabB.
(7) 3-Ketopimeloyl-[acp] methyl ester => 3-Hydroxypimeloyl-[acp] methyl ester. 3-Ketopimeloyl-[acp] methyl ester + NADPH + H+ <=> 3-Hydroxypimeloyl-[acp] methyl ester + NADP+ (R10120, EC 1.1.1.100). Catalysed by 3-oxoacyl-[acyl-carrier protein] reductase: fabG.
(8) 3-Hydroxypimeloyl-[acp] methyl ester => Enoylpimeloyl-[acp] methyl ester. 3-Hydroxypimeloyl-[acp] methyl ester <=> Enoylpimeloyl-[acp] methyl ester + H2O (R10121, EC 4.2.1.59). Catalysed by 3-hydroxyacyl-[acyl-carrier-protein] dehydratase: fabZ.
(9) Enoylpimeloyl-[acp] methyl ester => Pimeloyl-[acyl-carrier protein] methyl ester. Enoylpimeloyl-[acp] methyl ester + NADPH + H+ <=> Pimeloyl-[acyl-carrier protein] methyl ester + NADP+ (R10122, EC 1.3.1.10). Catalysed by enoyl-[acyl-carrier protein] reductase I: fabI.
(10) Pimeloyl-[acyl-carrier protein] methyl ester => Pimeloyl-[acyl-carrier protein]. Pimeloyl-[acyl-carrier protein] methyl ester + H2O <=> Pimeloyl-[acyl-carrier protein] + Methanol (R09725, EC 3.1.1.85). Catalysed by pimeloyl-[acyl-carrier protein] methyl ester esterase: bioH (BUAMB_519).

Biotin biosynthesis, pimeloyl-ACP/CoA => biotin (module M00123, partly present)
(1) Pimeloyl-[acyl-carrier protein] => 8-Amino-7-oxononanoate. Reaction R10124. No gene is listed for this step.
(2) New starting compound: Pimeloyl-CoA => 8-Amino-7-oxononanoate. Reaction R03210. No gene is listed for this step.
(3) 8-Amino-7-oxononanoate => 7,8-Diaminononanoate. S-Adenosyl-L-methionine + 8-Amino-7-oxononanoate <=> S-Adenosyl-4-methylthio-2-oxobutanoate + 7,8-Diaminononanoate (R03231, EC 2.6.1.62). Catalysed by adenosylmethionine---8-amino-7-oxononanoate aminotransferase: bioA (BUAMB_273).
(4) 7,8-Diaminononanoate => Dethiobiotin. ATP + 7,8-Diaminononanoate + CO2 <=> ADP + Orthophosphate + Dethiobiotin (R03182, EC 6.3.3.3). Catalysed by dethiobiotin synthetase: bioD (BUAMB_271).
(5) Dethiobiotin => Biotin. Dethiobiotin + Sulfur donor + 2 S-Adenosyl-L-methionine + 2 e- + 2 H+ <=> Biotin + 2 L-Methionine + 2 5'-Deoxyadenosine (R01078, EC 2.8.1.6). Catalysed by biotin synthase: bioB (BUAMB_272).

Further reactions
8-Amino-7-(carboxyamino)nonanoate => Dethiobiotin. 8-Amino-7-(carboxyamino)nonanoate + ATP <=> Dethiobiotin + ADP + Orthophosphate (R12934, EC 6.3.3.3). Catalysed by dethiobiotin synthetase: bioD.
